Gut microbiome atlas model msp_0898: Pantothenate and CoA biosynthesis
Organism: butyrate-producing bacterium SS3/4 - [Clostridium] sp. CAG:81 (metagenomic species pangenome msp_0898)
11 reactions.
The model file names no subsystems; reactions are grouped by the subsystem or pathway that their identifiers have in BiGG, VMH, KEGG or MetaCyc, so a group may be only a fragment of its pathway.

1. 2-Acetolactate pyruvate-lyase (carboxylating) (rxn00003), EC 2.2.1.6, 4.1.3.18
   2 Pyruvate + H+ => CO2 + ALCTT  (cytosol)

2. 2,3-Dihydroxy-3-methylbutanoate hydro-lyase (rxn00898), EC 4.2.1.9
   2,3-Dihydroxy-isovalerate => H2O + 3-Methyl-2-oxobutanoate  (cytosol)

3. 5,10-Methylenetetrahydrofolate:3-methyl-2-oxobutanoate (rxn00912), EC 2.1.2.11
   H2O + 3-Methyl-2-oxobutanoate + 5-10-Methylenetetrahydrofolate <=> Tetrahydrofolate + 2-Dehydropantoate  (cytosol)

4. (R)-Pantoate:NADP+ 2-oxidoreductase (rxn01790), EC 1.1.1.169
   NADPH + H+ + 2-Dehydropantoate => NADP + Pantoate  (cytosol)

5. ATP:pantothenate 4'-phosphotransferase (rxn02128), EC 2.7.1.33, 2.7.1.34
   ATP + Pantetheine => ADP + Phosphopantetheine  (cytosol)

6. ATP:pantetheine-4'-phosphate adenylyltransferase (rxn02175), EC 2.7.7.3
   ATP + Phosphopantetheine <=> PPi + Dephospho-CoA  (cytosol)

7. ATP:dephospho-CoA 3'-phosphotransferase (rxn00100), EC 2.7.1.24
   ATP + Dephospho-CoA => ADP + CoA  (cytosol)

8. ATP:pantothenate 4'-phosphotransferase (rxn03047), EC 2.7.1.33
   ATP + N-Pantothenoylcysteine <=> ADP + (R)-4'-Phosphopantothenoyl-L-cysteine  (cytosol)

9. N-[(R)-4'-Phosphopantothenoyl]-L-cysteine carboxy-lyase (rxn02341), EC 4.1.1.36
   H+ + (R)-4'-Phosphopantothenoyl-L-cysteine => CO2 + Phosphopantetheine  (cytosol)

10. CoA:apo-[acyl-carrier-protein] pantetheinephosphotransferase (rxn06023), EC 2.7.8.7
   CoA + apo-ACP => Adenosine 3-5-bisphosphate + ACP  (cytosol)

11. ATP:pantothenate 4'-phosphotransferase (rxn12510), EC 2.7.1.33
   ATP + PAN => ADP + 4-phosphopantothenate  (cytosol)